Cofactor and Prosthetic Group Biosynthesis in Pseudarthrobacter sulfonivorans
Subsystem of KBase model GCF_001484605.1, a genome-scale metabolic model of Pseudarthrobacter sulfonivorans. It holds 4 reactions and 9 genes.
The model file names no subsystems; reactions are grouped by the subsystem or pathway that their identifiers have in BiGG, VMH, KEGG or MetaCyc, so a group may be only a fragment of its pathway.

1. Biotin synthase, EC 2.8.1.6
   S-Adenosyl-L-methionine + S + Dethiobiotin -> L-Methionine + H+ + BIOT + 5'-Deoxyadenosine  (cytosol)
   Genes: AU252_RS00610 and AU252_RS22650

2. 2C-methyl-D-erythritol 2,4 cyclodiphosphate dehydratase
   NADH + H+ + 2-C-methyl-D-erythritol2-4-cyclodiphosphate -> H2O + NAD + 1-Hydroxy-2-methyl-2-butenyl 4-diphosphate  (cytosol)
   Genes: AU252_RS03355

3. S-adenosylmethione:2-demethylmenaquinone methyltransferase
   S-Adenosyl-L-methionine + 2-Demethylmenaquinone 8 -> S-Adenosyl-homocysteine + H+ + Menaquinone 8  (cytosol)
   Genes: AU252_RS07950

4. thiazole phosphate synthesis
   ATP + L-Tyrosine + L-Cysteine + 1-deoxy-D-xylulose5-phosphate -> H2O + CO2 + PPi + AMP + L-Alanine + 2 H+ + 4-Methyl-5--2-phosphoethyl-thiazole + 4-Hydroxy-benzylalcohol  (cytosol)
   Genes: AU252_RS19010 and AU252_RS18485 and AU252_RS17875 and AU252_RS18120 and AU252_RS17900

Genes: AU252_RS00610, AU252_RS22650, AU252_RS03355, AU252_RS07950, AU252_RS19010, AU252_RS18485, AU252_RS17875, AU252_RS18120, AU252_RS17900